One subsystem of AGORA2 Helicobacter pylori Hp238, a genome-scale metabolic model of Helicobacter pylori Hp238, version 2.01: 123 reactions and 11 genes.
Reactions are grouped by the subsystem they have in other AGORA2 strains.

reaction | equation | compartment | EC | gene rule | PMID
S-adenosylhomocysteine nucleosidase | S-Adenosyl-L-homocysteine + Water => Adenine + S-Ribosyl-L-homocysteine | cytoplasm | 3.2.2.9 | - | -
14-methyl-hexa-decanoyl-ACP[acyl-carrier-protein] transferase | 14-methyl-hexa-decanoyl-ACP + Coenzyme A <=> acyl carrier protein + fa12coa,Anteiso-C17:0 CoA Anteisoheptadecanoyl-CoA | cytoplasm | 2.3.1.180 | Helicobacter_pylori_Hp238__.RAST.CDS.113 | -
2-methylbutanoyl-CoA[acyl-carrier-protein] transferase | 2-methylbutanoyl-CoA(4-) + acyl carrier protein <=> 2-methylbutanoyl-ACP,2-methylbutyryl-ACP + Coenzyme A | cytoplasm | 2.3.1.180 | Helicobacter_pylori_Hp238__.RAST.CDS.113 | -
12-methyl-tetra-decanoyl-ACP[acyl-carrier-protein] transferase | 12-methyl-tetra-decanoyl-ACP + Coenzyme A <=> acyl carrier protein + fa4coa,Anteiso-C15:0 CoA Anteisopentadecanoyl-CoA | cytoplasm | 2.3.1.180 | Helicobacter_pylori_Hp238__.RAST.CDS.113 | -
2-methylpropionyl-CoA[acyl-carrier-protein] transferase | acyl carrier protein + isobutyryl-CoA(4-) <=> 2-methylpropionyl-ACP,isobutyryl-ACP + Coenzyme A | cytoplasm | 2.3.1.180 | Helicobacter_pylori_Hp238__.RAST.CDS.113 | -
14-methyl-pentadecanoyl-ACP[acyl-carrier-protein] transferase | 14-methyl-pentadecanoyl-ACP + Coenzyme A <=> acyl carrier protein + fa6coa,Iso-C16:0 CoA Isohexadecanoyl-CoA | cytoplasm | 2.3.1.180 | Helicobacter_pylori_Hp238__.RAST.CDS.113 | -
15-methyl-hexa-decanoyl-ACP[acyl-carrier-protein] transferase | 15-methyl-hexa-decanoyl-ACP + Coenzyme A <=> acyl carrier protein + fa11coa, Iso-C17:0 CoA Isoheptadecanoyl-CoA | cytoplasm | 2.3.1.180 | Helicobacter_pylori_Hp238__.RAST.CDS.113 | -
13-methyl-tetra-decanoyl-ACP[acyl-carrier-protein] transferase | 13-methyl-tetra-decanoyl-ACP + Coenzyme A <=> acyl carrier protein + fa3coa,Iso-C15:0 CoA Isopentadecanoyl-CoA | cytoplasm | 2.3.1.180 | Helicobacter_pylori_Hp238__.RAST.CDS.113 | -
12-methyl-tridecanoyl-ACP[acyl-carrier-protein] transferase | 12-methyl-tridecanoyl-ACP + Coenzyme A <=> acyl carrier protein + fa1coa,Iso-C14:0 CoA Isotetradecanoyl-CoA | cytoplasm | 2.3.1.180 | Helicobacter_pylori_Hp238__.RAST.CDS.113 | -
3-methylbutanoyl-CoA[acyl-carrier-protein] transferase | acyl carrier protein + Isovaleryl-CoA <=> 3-methylbutanoyl-ACP,isovaleryl-ACP + Coenzyme A | cytoplasm | 2.3.1.180 | Helicobacter_pylori_Hp238__.RAST.CDS.113 | -
hexadecanoyl-ACP[acyl-carrier-protein] transferase | Coenzyme A + Palmitoyl-ACP (n-C16:0ACP) <=> acyl carrier protein + Palmitoyl-CoA (n-C16:0CoA) | cytoplasm | 2.3.1.180 | Helicobacter_pylori_Hp238__.RAST.CDS.113 | -
stearyl-ACP[acyl-carrier-protein] transferase | Coenzyme A + Octadecanoyl-ACP (n-C18:0ACP) <=> acyl carrier protein + Stearoyl-CoA (n-C18:0CoA) | cytoplasm | 2.3.1.180 | Helicobacter_pylori_Hp238__.RAST.CDS.113 | -
tetradecanoyl-ACP[acyl-carrier-protein] transferase | Coenzyme A + Myristoyl-ACP (n-C14:0ACP) <=> acyl carrier protein + Tetradecanoyl-CoA (n-C14:0CoA) | cytoplasm | 2.3.1.180 | Helicobacter_pylori_Hp238__.RAST.CDS.113 | -
myristoyl-1-acylglycerol-3-phosphate O-acyltransferase | 1-tetradecanoyl-sn-glycerol 3-phosphate + Tetradecanoyl-CoA (n-C14:0CoA) => Coenzyme A + 1,2-ditetradecanoyl-sn-glycerol 3-phosphate | cytoplasm | 2.3.1.51 | Helicobacter_pylori_Hp238__.RAST.CDS.54 | -
CDP-diacylglycerol synthetase (n-C14:0) | CTP + proton + 1,2-ditetradecanoyl-sn-glycerol 3-phosphate => CDP-1,2-ditetradecanoylglycerol + Diphosphate | cytoplasm | 2.7.7.41 | Helicobacter_pylori_Hp238__.RAST.CDS.245 | -
CDP-Diacylglycerol pyrophostatase (n-C14:0) | CDP-1,2-ditetradecanoylglycerol + Water => CMP + 2 proton + 1,2-ditetradecanoyl-sn-glycerol 3-phosphate | cytoplasm | 3.6.1.26 | Helicobacter_pylori_Hp238__.RAST.CDS.933 | -
Phosphatidylglycerol synthase (n-C14:0) | CDP-1,2-ditetradecanoylglycerol + Glycerol 3-phosphate => CMP + proton + Phosphatidylglycerophosphate (ditetradecanoyl, n-C14:0) | cytoplasm | 2.7.8.5 | Helicobacter_pylori_Hp238__.RAST.CDS.488 | -
phosphatidylglycerol phosphate phosphatase (n-C14:0) | Water + Phosphatidylglycerophosphate (ditetradecanoyl, n-C14:0) => Phosphatidylglycerol (ditetradecanoyl, n-C14:0) + hydrogenphosphate | cytoplasm | 3.1.3.27 | Helicobacter_pylori_Hp238__.RAST.CDS.786 | -
Phosphatidylserine syntase (n-C14:0) | CDP-1,2-ditetradecanoylglycerol + L-serine => CMP + proton + phosphatidylserine (ditetradecanoyl, n-C14:0) | cytoplasm | 2.7.8.8 | Helicobacter_pylori_Hp238__.RAST.CDS.434 | -
stearoyl-1-acylglycerol-3-phosphate O-acyltransferase | 1-octadecanoyl-sn-glycerol 3-phosphate + Stearoyl-CoA (n-C18:0CoA) => Coenzyme A + 1,2-dioctadecanoyl-sn-glycerol 3-phosphate | cytoplasm | 2.3.1.51 | Helicobacter_pylori_Hp238__.RAST.CDS.54 | -
CDP-diacylglycerol synthetase (n-C18:0) | CTP + proton + 1,2-dioctadecanoyl-sn-glycerol 3-phosphate => CDP-1,2-dioctadecanoylglycerol + Diphosphate | cytoplasm | 2.7.7.41 | Helicobacter_pylori_Hp238__.RAST.CDS.245 | -
CDP-Diacylglycerol pyrophostatase (n-C18:0) | CDP-1,2-dioctadecanoylglycerol + Water => CMP + 2 proton + 1,2-dioctadecanoyl-sn-glycerol 3-phosphate | cytoplasm | 3.6.1.26 | Helicobacter_pylori_Hp238__.RAST.CDS.933 | -
Phosphatidylglycerol synthase (n-C18:0) | CDP-1,2-dioctadecanoylglycerol + Glycerol 3-phosphate => CMP + proton + Phosphatidylglycerophosphate (dioctadecanoyl, n-C18:0) | cytoplasm | 2.7.8.5 | Helicobacter_pylori_Hp238__.RAST.CDS.488 | -
phosphatidylglycerol phosphate phosphatase (n-C18:0) | Water + Phosphatidylglycerophosphate (dioctadecanoyl, n-C18:0) => Phosphatidylglycerol (dioctadecanoyl, n-C18:0) + hydrogenphosphate | cytoplasm | 3.1.3.27 | Helicobacter_pylori_Hp238__.RAST.CDS.786 | -
stearoyl-cardiolipin synthase | 2 Phosphatidylglycerol (dioctadecanoyl, n-C18:0) <=> cardiolipin (tetraoctadecanoyl, n-C18:0) + Glycerol | cytoplasm | 2.7.8.- | - | -
anteisoheptadecanoyl-cardiolipin synthase | 2 Phosphatidylglycerol (14-methyl-hexadecanoyl, anteiso-C17) <=> cardiolipin (14-methyl-hexadecanoyl, anteiso-C17) + Glycerol | cytoplasm | 2.7.8.- | - | -
isoheptadecanoyl-cardiolipin synthase | 2 Phosphatidylglycerol (15-methyl-hexadecanoyl, iso-C17) <=> cardiolipin (15-methyl-hexadecanoyl, iso-C17) + Glycerol | cytoplasm | 2.7.8.- | - | -
Glycerol Kinase | ATP + Glycerol => ADP + Glycerol 3-phosphate + proton | cytoplasm | 2.7.1.30 | - | -
glycerol-3-phosphate acyltransferase (C12:0) | Dodecanoyl-ACP (n-C12:0ACP) + Glycerol 3-phosphate => 1-acyl-sn-glycerol 3-phosphate(2-) + acyl carrier protein | cytoplasm | 2.3.1.15 | Helicobacter_pylori_Hp238__.RAST.CDS.1507 and Helicobacter_pylori_Hp238__.RAST.CDS.230 | -
1-tetradecanoyl-sn-glycerol 3-phosphate O-acyltransferase (n-C12:0) | 1-acyl-sn-glycerol 3-phosphate(2-) + Dodecanoyl-ACP (n-C12:0ACP) => acyl carrier protein + 1,2-didodecanoyl-sn-glycerol 3-phosphate | cytoplasm | 2.3.1.51 | Helicobacter_pylori_Hp238__.RAST.CDS.54 | -
CDP-diacylglycerol synthetase (n-C12:0) | CTP + proton + 1,2-didodecanoyl-sn-glycerol 3-phosphate => CDP-1,2-didodecanoylglycerol + Diphosphate | cytoplasm | 2.7.7.41 | Helicobacter_pylori_Hp238__.RAST.CDS.245 | -
CDP-Diacylglycerol pyrophostatase (n-C12:0) | CDP-1,2-didodecanoylglycerol + Water => CMP + 2 proton + 1,2-didodecanoyl-sn-glycerol 3-phosphate | cytoplasm | 3.6.1.26 | Helicobacter_pylori_Hp238__.RAST.CDS.933 | -
Phosphatidylglycerol synthase (n-C12:0) | CDP-1,2-didodecanoylglycerol + Glycerol 3-phosphate => CMP + proton + Phosphatidylglycerophosphate (didodecanoyl, n-C12:0) | cytoplasm | 2.7.8.5 | Helicobacter_pylori_Hp238__.RAST.CDS.488 | -
phosphatidylglycerol phosphate phosphatase (n-C14:0) | Water + Phosphatidylglycerophosphate (didodecanoyl, n-C12:0) => Phosphatidylglycerol (didodecanoyl, n-C12:0) + hydrogenphosphate | cytoplasm | 3.1.3.27 | Helicobacter_pylori_Hp238__.RAST.CDS.786 | -
Phosphatidylserine syntase (n-C12:0) | CDP-1,2-didodecanoylglycerol + L-serine => CMP + proton + phosphatidylserine (didodecanoyl, n-C12:0) | cytoplasm | 2.7.8.8 | Helicobacter_pylori_Hp238__.RAST.CDS.434 | -
glycerol-3-phosphate acyltransferase (C14:0) | Glycerol 3-phosphate + Myristoyl-ACP (n-C14:0ACP) => 1-tetradecanoyl-sn-glycerol 3-phosphate + acyl carrier protein | cytoplasm | 2.3.1.15 | Helicobacter_pylori_Hp238__.RAST.CDS.1507 and Helicobacter_pylori_Hp238__.RAST.CDS.230 | -
1-tetradecanoyl-sn-glycerol 3-phosphate O-acyltransferase (n-C14:0) | 1-tetradecanoyl-sn-glycerol 3-phosphate + Myristoyl-ACP (n-C14:0ACP) => acyl carrier protein + 1,2-ditetradecanoyl-sn-glycerol 3-phosphate | cytoplasm | 2.3.1.51 | Helicobacter_pylori_Hp238__.RAST.CDS.54 | -
glycerol-3-phosphate acyltransferase (C14:1) | Glycerol 3-phosphate + cis-tetradec-7-enoyl-[acyl-carrier protein] (n-C14:1) => 1-tetradec-7-enoyl-sn-glycerol 3-phosphate + acyl carrier protein | cytoplasm | 2.3.1.15 | Helicobacter_pylori_Hp238__.RAST.CDS.230 and Helicobacter_pylori_Hp238__.RAST.CDS.1507 | -
1-tetradec-7-enoyl-sn-glycerol 3-phosphate O-acyltransferase (n-C14:1) | 1-tetradec-7-enoyl-sn-glycerol 3-phosphate + cis-tetradec-7-enoyl-[acyl-carrier protein] (n-C14:1) => acyl carrier protein + 1,2-ditetradec-7-enoyl-sn-glycerol 3-phosphate | cytoplasm | 2.3.1.51 | Helicobacter_pylori_Hp238__.RAST.CDS.54 | -
CDP-diacylglycerol synthetase (n-C14:1) | CTP + proton + 1,2-ditetradec-7-enoyl-sn-glycerol 3-phosphate => CDP-1,2-ditetradec-7-enoylglycerol + Diphosphate | cytoplasm | 2.7.7.41 | Helicobacter_pylori_Hp238__.RAST.CDS.245 | -
CDP-Diacylglycerol pyrophostatase (n-C14:1) | CDP-1,2-ditetradec-7-enoylglycerol + Water => CMP + 2 proton + 1,2-ditetradec-7-enoyl-sn-glycerol 3-phosphate | cytoplasm | 3.6.1.26 | Helicobacter_pylori_Hp238__.RAST.CDS.933 | -
Phosphatidylglycerol synthase (n-C14:1) | CDP-1,2-ditetradec-7-enoylglycerol + Glycerol 3-phosphate => CMP + proton + Phosphatidylglycerophosphate (ditetradec-7-enoyl, n-C14:1) | cytoplasm | 2.7.8.5 | Helicobacter_pylori_Hp238__.RAST.CDS.488 | -
phosphatidylglycerol phosphate phosphatase (n-C14:1) | Water + Phosphatidylglycerophosphate (ditetradec-7-enoyl, n-C14:1) => Phosphatidylglycerol (ditetradec-7-enoyl, n-C14:1) + hydrogenphosphate | cytoplasm | 3.1.3.27 | Helicobacter_pylori_Hp238__.RAST.CDS.786 | -
Phosphatidylserine syntase (n-C14:1) | CDP-1,2-ditetradec-7-enoylglycerol + L-serine => CMP + proton + phosphatidylserine (ditetradec-7-enoyl, n-C14:1) | cytoplasm | 2.7.8.8 | Helicobacter_pylori_Hp238__.RAST.CDS.434 | -
glycerol-3-phosphate acyltransferase (C16:0) | Glycerol 3-phosphate + Palmitoyl-ACP (n-C16:0ACP) => 1-hexadecanoyl-sn-glycerol 3-phosphate + acyl carrier protein | cytoplasm | 2.3.1.15 | Helicobacter_pylori_Hp238__.RAST.CDS.1507 and Helicobacter_pylori_Hp238__.RAST.CDS.230 | -
palmitoyl-1-acylglycerol-3-phosphate O-acyltransferase | 1-hexadecanoyl-sn-glycerol 3-phosphate + Palmitoyl-CoA (n-C16:0CoA) => Coenzyme A + 1,2-dihexadecanoyl-sn-glycerol 3-phosphate | cytoplasm | 2.3.1.51 | Helicobacter_pylori_Hp238__.RAST.CDS.54 | -
CDP-diacylglycerol synthetase (n-C16:0) | CTP + proton + 1,2-dihexadecanoyl-sn-glycerol 3-phosphate => CDP-1,2-dihexadecanoylglycerol + Diphosphate | cytoplasm | 2.7.7.41 | Helicobacter_pylori_Hp238__.RAST.CDS.245 | -
CDP-Diacylglycerol pyrophostatase (n-C16:0) | CDP-1,2-dihexadecanoylglycerol + Water => CMP + 2 proton + 1,2-dihexadecanoyl-sn-glycerol 3-phosphate | cytoplasm | 3.6.1.26 | Helicobacter_pylori_Hp238__.RAST.CDS.933 | -
Phosphatidylglycerol synthase (n-C16:0) | CDP-1,2-dihexadecanoylglycerol + Glycerol 3-phosphate => CMP + proton + Phosphatidylglycerophosphate (dihexadecanoyl, n-C16:0) | cytoplasm | 2.7.8.5 | Helicobacter_pylori_Hp238__.RAST.CDS.488 | -
phosphatidylglycerol phosphate phosphatase (n-C16:0) | Water + Phosphatidylglycerophosphate (dihexadecanoyl, n-C16:0) => Phosphatidylglycerol (dihexadecanoyl, n-C16:0) + hydrogenphosphate | cytoplasm | 3.1.3.27 | Helicobacter_pylori_Hp238__.RAST.CDS.786 | -
Phosphatidylserine syntase (n-C16:0) | CDP-1,2-dihexadecanoylglycerol + L-serine => CMP + proton + phosphatidylserine (dihexadecanoyl, n-C16:0) | cytoplasm | 2.7.8.8 | Helicobacter_pylori_Hp238__.RAST.CDS.434 | -
1-hexadecanoyl-sn-glycerol 3-phosphate O-acyltransferase (n-C16:0) | 1-hexadecanoyl-sn-glycerol 3-phosphate + Palmitoyl-ACP (n-C16:0ACP) => acyl carrier protein + 1,2-dihexadecanoyl-sn-glycerol 3-phosphate | cytoplasm | 2.3.1.51 | Helicobacter_pylori_Hp238__.RAST.CDS.54 | -
glycerol-3-phosphate acyltransferase (C16:1) | Glycerol 3-phosphate + cis-hexadec-9-enoyl-[acyl-carrier protein] (n-C16:1) => 1-hexadec-9-enoyl-sn-glycerol 3-phosphate + acyl carrier protein | cytoplasm | 2.3.1.15 | Helicobacter_pylori_Hp238__.RAST.CDS.230 and Helicobacter_pylori_Hp238__.RAST.CDS.1507 | -
1-hexadec-7-enoyl-sn-glycerol 3-phosphate O-acyltransferase (n-C16:1) | 1-hexadec-9-enoyl-sn-glycerol 3-phosphate + cis-hexadec-9-enoyl-[acyl-carrier protein] (n-C16:1) => acyl carrier protein + 1,2-dihexadec-9-enoyl-sn-glycerol 3-phosphate | cytoplasm | 2.3.1.51 | Helicobacter_pylori_Hp238__.RAST.CDS.54 | -
CDP-diacylglycerol synthetase (n-C16:1) | CTP + proton + 1,2-dihexadec-9-enoyl-sn-glycerol 3-phosphate => CDP-1,2-dihexadec-9-enoylglycerol + Diphosphate | cytoplasm | 2.7.7.41 | Helicobacter_pylori_Hp238__.RAST.CDS.245 | -
CDP-Diacylglycerol pyrophostatase (n-C16:1) | CDP-1,2-dihexadec-9-enoylglycerol + Water => CMP + 2 proton + 1,2-dihexadec-9-enoyl-sn-glycerol 3-phosphate | cytoplasm | 3.6.1.26 | Helicobacter_pylori_Hp238__.RAST.CDS.933 | -
Phosphatidylglycerol synthase (n-C16:1) | CDP-1,2-dihexadec-9-enoylglycerol + Glycerol 3-phosphate => CMP + proton + Phosphatidylglycerophosphate (dihexadec-9-enoyl, n-C16:1) | cytoplasm | 2.7.8.5 | Helicobacter_pylori_Hp238__.RAST.CDS.488 | -
phosphatidylglycerol phosphate phosphatase (n-C16:1) | Water + Phosphatidylglycerophosphate (dihexadec-9-enoyl, n-C16:1) => Phosphatidylglycerol (dihexadec-9-enoyl, n-C16:1) + hydrogenphosphate | cytoplasm | 3.1.3.27 | Helicobacter_pylori_Hp238__.RAST.CDS.786 | -
Phosphatidylserine syntase (n-C16:1) | CDP-1,2-dihexadec-9-enoylglycerol + L-serine => CMP + proton + phosphatidylserine (dihexadec-9-enoyl, n-C16:1) | cytoplasm | 2.7.8.8 | Helicobacter_pylori_Hp238__.RAST.CDS.434 | -
glycerol-3-phosphate acyltransferase (C18:0) | Glycerol 3-phosphate + Octadecanoyl-ACP (n-C18:0ACP) => 1-octadecanoyl-sn-glycerol 3-phosphate + acyl carrier protein | cytoplasm | 2.3.1.15 | Helicobacter_pylori_Hp238__.RAST.CDS.230 and Helicobacter_pylori_Hp238__.RAST.CDS.1507 | -
1-octadecanoyl-sn-glycerol 3-phosphate O-acyltransferase (n-C18:0) | 1-octadecanoyl-sn-glycerol 3-phosphate + Octadecanoyl-ACP (n-C18:0ACP) => acyl carrier protein + 1,2-dioctadecanoyl-sn-glycerol 3-phosphate | cytoplasm | 2.3.1.51 | Helicobacter_pylori_Hp238__.RAST.CDS.54 | -
glycerol-3-phosphate acyltransferase (C18:1) | Glycerol 3-phosphate + cis-octadec-11-enoyl-[acyl-carrier protein] (n-C18:1) => 1-octadec-11-enoyl-sn-glycerol 3-phosphate + acyl carrier protein | cytoplasm | 2.3.1.15 | Helicobacter_pylori_Hp238__.RAST.CDS.230 and Helicobacter_pylori_Hp238__.RAST.CDS.1507 | -
1-octadec-7-enoyl-sn-glycerol 3-phosphate O-acyltransferase (n-C18:1) | 1-octadec-11-enoyl-sn-glycerol 3-phosphate + cis-octadec-11-enoyl-[acyl-carrier protein] (n-C18:1) => acyl carrier protein + 1,2-dioctadec-11-enoyl-sn-glycerol 3-phosphate | cytoplasm | 2.3.1.51 | Helicobacter_pylori_Hp238__.RAST.CDS.54 | -
CDP-diacylglycerol synthetase (n-C18:1) | CTP + proton + 1,2-dioctadec-11-enoyl-sn-glycerol 3-phosphate => CDP-1,2-dioctadec-11-enoylglycerol + Diphosphate | cytoplasm | 2.7.7.41 | Helicobacter_pylori_Hp238__.RAST.CDS.245 | -
CDP-Diacylglycerol pyrophostatase (n-C18:1) | CDP-1,2-dioctadec-11-enoylglycerol + Water => CMP + 2 proton + 1,2-dioctadec-11-enoyl-sn-glycerol 3-phosphate | cytoplasm | 3.6.1.26 | Helicobacter_pylori_Hp238__.RAST.CDS.933 | -
Phosphatidylglycerol synthase (n-C18:1) | CDP-1,2-dioctadec-11-enoylglycerol + Glycerol 3-phosphate => CMP + proton + Phosphatidylglycerophosphate (dioctadec-11-enoyl, n-C18:1) | cytoplasm | 2.7.8.5 | Helicobacter_pylori_Hp238__.RAST.CDS.488 | -
phosphatidylglycerol phosphate phosphatase (n-C18:1) | Water + Phosphatidylglycerophosphate (dioctadec-11-enoyl, n-C18:1) => Phosphatidylglycerol (dioctadec-11-enoyl, n-C18:1) + hydrogenphosphate | cytoplasm | 3.1.3.27 | Helicobacter_pylori_Hp238__.RAST.CDS.786 | -
Phosphatidylserine syntase (n-C18:1) | CDP-1,2-dioctadec-11-enoylglycerol + L-serine => CMP + proton + phosphatidylserine (dioctadec-11-enoyl, n-C18:1) | cytoplasm | 2.7.8.8 | Helicobacter_pylori_Hp238__.RAST.CDS.434 | -
anteisopentadecanoyl-glycerol-3-phosphate O-acyltransferase | fa4coa,Anteiso-C15:0 CoA Anteisopentadecanoyl-CoA + Glycerol 3-phosphate + proton => 1-anteisopentadecanoyl-sn-glycerol 3-phosphate (12-methyl-tetradecanoyl, anteiso-C15) + Coenzyme A | cytoplasm | 2.3.1.15 | Helicobacter_pylori_Hp238__.RAST.CDS.230 and Helicobacter_pylori_Hp238__.RAST.CDS.1507 | -
anteisopentadecanoyl-1-acylglycerol-3-phosphate O-acyltransferase | 1-anteisopentadecanoyl-sn-glycerol 3-phosphate (12-methyl-tetradecanoyl, anteiso-C15) + fa4coa,Anteiso-C15:0 CoA Anteisopentadecanoyl-CoA => Coenzyme A + proton + 1,2-dianteisopentadecanoyl-sn-glycerol 3-phosphate (12-methyl-tetradecanoyl, anteiso-C15) | cytoplasm | 2.3.1.51 | Helicobacter_pylori_Hp238__.RAST.CDS.54 | -
anteisopentadecanoyl-phosphatidate cytidylyltransferase | CTP + proton + 1,2-dianteisopentadecanoyl-sn-glycerol 3-phosphate (12-methyl-tetradecanoyl, anteiso-C15) => CDP-1,2-dianteisopentadecanoylglycerol (12-methyl-tetradecanoyl, anteiso-C15) + Diphosphate | cytoplasm | 2.7.7.41 | Helicobacter_pylori_Hp238__.RAST.CDS.245 | -
anteisopentadecanoyl-CDPdiacylglycerolsn-glycerol-3-phosphate 3-phosphatidyltransferase | CDP-1,2-dianteisopentadecanoylglycerol (12-methyl-tetradecanoyl, anteiso-C15) + Glycerol 3-phosphate => CMP + proton + Phosphatidylglycerophosphate (12-methyl-tetradecanoyl, anteiso-C15) | cytoplasm | 2.7.8.5 | Helicobacter_pylori_Hp238__.RAST.CDS.488 | -
anteisopentadecanoyl-Phosphatidylglycerophosphate phosphohydrolase | Water + Phosphatidylglycerophosphate (12-methyl-tetradecanoyl, anteiso-C15) => Phosphatidylglycerol (12-methyl-tetradecanoyl, anteiso-C15) + hydrogenphosphate | cytoplasm | 3.1.3.27 | Helicobacter_pylori_Hp238__.RAST.CDS.786 | -
anteisopentadecanoyl-CDPdiacylglycerol-serine O-phosphatidyltransferase | CDP-1,2-dianteisopentadecanoylglycerol (12-methyl-tetradecanoyl, anteiso-C15) + L-serine => CMP + proton + Phosphatidylserine (12-methyl-tetradecanoyl, anteiso-C15) | cytoplasm | 2.7.8.8 | Helicobacter_pylori_Hp238__.RAST.CDS.434 | -
anteisoheptadecanoyl-glycerol-3-phosphate O-acyltransferase | fa12coa,Anteiso-C17:0 CoA Anteisoheptadecanoyl-CoA + Glycerol 3-phosphate => 1-anteisoheptadecanoyl-sn-glycerol 3-phosphate (14-methyl-hexadecanoyl, anteiso-C17) + Coenzyme A | cytoplasm | 2.3.1.15 | Helicobacter_pylori_Hp238__.RAST.CDS.1507 and Helicobacter_pylori_Hp238__.RAST.CDS.230 | -
anteisoheptadecanoyl-1-acylglycerol-3-phosphate O-acyltransferase | 1-anteisoheptadecanoyl-sn-glycerol 3-phosphate (14-methyl-hexadecanoyl, anteiso-C17) + fa12coa,Anteiso-C17:0 CoA Anteisoheptadecanoyl-CoA => Coenzyme A + 1,2-dianteisoheptadecanoyl-sn-glycerol 3-phosphate (14-methyl-hexadecanoyl, anteiso-C17) | cytoplasm | 2.3.1.51 | Helicobacter_pylori_Hp238__.RAST.CDS.54 | -
anteisoheptadecanoyl-phosphatidate cytidylyltransferase | CTP + proton + 1,2-dianteisoheptadecanoyl-sn-glycerol 3-phosphate (14-methyl-hexadecanoyl, anteiso-C17) => CDP-1,2-dianteisoheptadecanoylglycerol (14-methyl-hexadecanoyl, anteiso-C17) + Diphosphate | cytoplasm | 2.7.7.41 | Helicobacter_pylori_Hp238__.RAST.CDS.245 | -
anteisoheptadecanoyl-CDPdiacylglycerolsn-glycerol-3-phosphate 3-phosphatidyltransferase | CDP-1,2-dianteisoheptadecanoylglycerol (14-methyl-hexadecanoyl, anteiso-C17) + Glycerol 3-phosphate => CMP + proton + Phosphatidylglycerophosphate (14-methyl-hexadecanoyl, anteiso-C17) | cytoplasm | 2.7.8.5 | Helicobacter_pylori_Hp238__.RAST.CDS.488 | -
anteisoheptadecanoyl-Phosphatidylglycerophosphate phosphohydrolase | Water + Phosphatidylglycerophosphate (14-methyl-hexadecanoyl, anteiso-C17) => Phosphatidylglycerol (14-methyl-hexadecanoyl, anteiso-C17) + hydrogenphosphate | cytoplasm | 3.1.3.27 | Helicobacter_pylori_Hp238__.RAST.CDS.786 | -
anteisoheptadecanoyl-CDPdiacylglycerol-serine O-phosphatidyltransferase | CDP-1,2-dianteisoheptadecanoylglycerol (14-methyl-hexadecanoyl, anteiso-C17) + L-serine => CMP + proton + Phosphatidylserine (14-methyl-hexadecanoyl, anteiso-C17) | cytoplasm | 2.7.8.8 | Helicobacter_pylori_Hp238__.RAST.CDS.434 | -
anteisoheptadecanoyl-phosphatidylserine decarboxylase | proton + Phosphatidylserine (14-methyl-hexadecanoyl, anteiso-C17) => Carbon dioxide + Phosphatidylethanolamine (14-methyl-hexadecanoyl, anteiso-C17) | cytoplasm | 4.1.1.65 | - | -
isotetradecanoyl-glycerol-3-phosphate O-acyltransferase | Glycerol 3-phosphate + proton + fa1coa,Iso-C14:0 CoA Isotetradecanoyl-CoA => 1-isotetradecanoyl-sn-glycerol 3-phosphate (12-methyl-tridecanoyl, iso-C14) + Coenzyme A | cytoplasm | 2.3.1.15 | Helicobacter_pylori_Hp238__.RAST.CDS.230 and Helicobacter_pylori_Hp238__.RAST.CDS.1507 | -
isotetradecanoyl-1-acylglycerol-3-phosphate O-acyltransferase | 1-isotetradecanoyl-sn-glycerol 3-phosphate (12-methyl-tridecanoyl, iso-C14) + fa1coa,Iso-C14:0 CoA Isotetradecanoyl-CoA => Coenzyme A + proton + 1,2-diisotetradecanoyl-sn-glycerol 3-phosphate (12-methyl-tridecanoyl, iso-C14) | cytoplasm | 2.3.1.51 | Helicobacter_pylori_Hp238__.RAST.CDS.54 | -
isotetradecanoyl-phosphatidate cytidylyltransferase | CTP + proton + 1,2-diisotetradecanoyl-sn-glycerol 3-phosphate (12-methyl-tridecanoyl, iso-C14) => CDP-1,2-diisotetradecanoylglycerol (12-methyl-tridecanoyl, iso-C14) + Diphosphate | cytoplasm | 2.7.7.41 | Helicobacter_pylori_Hp238__.RAST.CDS.245 | -
isotetradecanoyl-CDPdiacylglycerolsn-glycerol-3-phosphate 3-phosphatidyltransferase | CDP-1,2-diisotetradecanoylglycerol (12-methyl-tridecanoyl, iso-C14) + Glycerol 3-phosphate => CMP + proton + Phosphatidylglycerophosphate (12-methyltridecanoyl, iso-C14) | cytoplasm | 2.7.8.5 | Helicobacter_pylori_Hp238__.RAST.CDS.488 | -
isotetradecanoyl-Phosphatidylglycerophosphate phosphohydrolase | Water + Phosphatidylglycerophosphate (12-methyltridecanoyl, iso-C14) => Phosphatidylglycerol (12-methyltridecanoyl, iso-C14) + hydrogenphosphate | cytoplasm | 3.1.3.27 | Helicobacter_pylori_Hp238__.RAST.CDS.786 | -
isotetradecanoyl-CDPdiacylglycerol-serine O-phosphatidyltransferase | CDP-1,2-diisotetradecanoylglycerol (12-methyl-tridecanoyl, iso-C14) + L-serine => CMP + proton + Phosphatidylserine (12-methyl-tridecanoyl, iso-C14) | cytoplasm | 2.7.8.8 | Helicobacter_pylori_Hp238__.RAST.CDS.434 | -
isopentadecanoyl-glycerol-3-phosphate O-acyltransferase | Glycerol 3-phosphate + proton + fa3coa,Iso-C15:0 CoA Isopentadecanoyl-CoA => 1-isopentadecanoyl-sn-glycerol 3-phosphate (13-methyl-tetradecanoyl, iso-C15) + Coenzyme A | cytoplasm | 2.3.1.15 | Helicobacter_pylori_Hp238__.RAST.CDS.1507 and Helicobacter_pylori_Hp238__.RAST.CDS.230 | -
isopentadecanoyl-1-acylglycerol-3-phosphate O-acyltransferase | 1-isopentadecanoyl-sn-glycerol 3-phosphate (13-methyl-tetradecanoyl, iso-C15) + fa3coa,Iso-C15:0 CoA Isopentadecanoyl-CoA => Coenzyme A + proton + 1,2-diisopentadecanoyl-sn-glycerol 3-phosphate (13-methyl-tetradecanoyl, iso-C15) | cytoplasm | 2.3.1.51 | Helicobacter_pylori_Hp238__.RAST.CDS.54 | -
isopentadecanoyl-phosphatidate cytidylyltransferase | CTP + proton + 1,2-diisopentadecanoyl-sn-glycerol 3-phosphate (13-methyl-tetradecanoyl, iso-C15) => CDP-1,2-diisopentadecanoylglycerol (13-methyl-tetradecanoyl, iso-C15) + Diphosphate | cytoplasm | 2.7.7.41 | Helicobacter_pylori_Hp238__.RAST.CDS.245 | -
isopentadecanoyl-CDPdiacylglycerolsn-glycerol-3-phosphate 3-phosphatidyltransferase | CDP-1,2-diisopentadecanoylglycerol (13-methyl-tetradecanoyl, iso-C15) + Glycerol 3-phosphate => CMP + proton + Phosphatidylglycerophosphate (13-methyltetradecanoyl, iso-C15) | cytoplasm | 2.7.8.5 | Helicobacter_pylori_Hp238__.RAST.CDS.488 | -
isopentadecanoyl-Phosphatidylglycerophosphate phosphohydrolase | Water + Phosphatidylglycerophosphate (13-methyltetradecanoyl, iso-C15) => Phosphatidylglycerol (13-methyltetradecanoyl, iso-C15) + hydrogenphosphate | cytoplasm | 3.1.3.27 | Helicobacter_pylori_Hp238__.RAST.CDS.786 | -
isopentadecanoyl-CDPdiacylglycerol-serine O-phosphatidyltransferase | CDP-1,2-diisopentadecanoylglycerol (13-methyl-tetradecanoyl, iso-C15) + L-serine => CMP + proton + Phosphatidylserine (13-methyl-tetradecanoyl, iso-C15) | cytoplasm | 2.7.8.8 | Helicobacter_pylori_Hp238__.RAST.CDS.434 | -
isohexadecanoyl-glycerol-3-phosphate O-acyltransferase | Glycerol 3-phosphate + proton + fa6coa,Iso-C16:0 CoA Isohexadecanoyl-CoA => 1-isohexadecanoyl-sn-glycerol 3-phosphate (14-methyl-pentadecanoyl, iso-C16) + Coenzyme A | cytoplasm | 2.3.1.15 | Helicobacter_pylori_Hp238__.RAST.CDS.230 and Helicobacter_pylori_Hp238__.RAST.CDS.1507 | -
isohexadecanoyl-1-acylglycerol-3-phosphate O-acyltransferase | 1-isohexadecanoyl-sn-glycerol 3-phosphate (14-methyl-pentadecanoyl, iso-C16) + fa6coa,Iso-C16:0 CoA Isohexadecanoyl-CoA => Coenzyme A + proton + 1,2-diisohexadecanoyl-sn-glycerol 3-phosphate (14-methyl-pentadecanoyl, iso-C16) | cytoplasm | 2.3.1.51 | Helicobacter_pylori_Hp238__.RAST.CDS.54 | -
isohexadecanoyl-phosphatidate cytidylyltransferase | CTP + proton + 1,2-diisohexadecanoyl-sn-glycerol 3-phosphate (14-methyl-pentadecanoyl, iso-C16) => CDP-1,2-diisohexadecanoylglycerol (14-methyl-pentadecanoyl, iso-C16) + Diphosphate | cytoplasm | 2.7.7.41 | Helicobacter_pylori_Hp238__.RAST.CDS.245 | -
isohexadecanoyl-CDPdiacylglycerolsn-glycerol-3-phosphate 3-phosphatidyltransferase | CDP-1,2-diisohexadecanoylglycerol (14-methyl-pentadecanoyl, iso-C16) + Glycerol 3-phosphate => CMP + proton + Phosphatidylglycerophosphate (14-methylpentadecanoyl, iso-C16) | cytoplasm | 2.7.8.5 | Helicobacter_pylori_Hp238__.RAST.CDS.488 | -
isohexadecanoyl-Phosphatidylglycerophosphate phosphohydrolase | Water + Phosphatidylglycerophosphate (14-methylpentadecanoyl, iso-C16) => Phosphatidylglycerol (14-methylpentadecanoyl, iso-C16) + hydrogenphosphate | cytoplasm | 3.1.3.27 | Helicobacter_pylori_Hp238__.RAST.CDS.786 | -
isohexadecanoyl-CDPdiacylglycerol-serine O-phosphatidyltransferase | CDP-1,2-diisohexadecanoylglycerol (14-methyl-pentadecanoyl, iso-C16) + L-serine => CMP + proton + Phosphatidylserine (14-methyl-pentadecanoyl, iso-C16) | cytoplasm | 2.7.8.8 | Helicobacter_pylori_Hp238__.RAST.CDS.434 | -
isoheptadecanoyl-glycerol-3-phosphate O-acyltransferase | Glycerol 3-phosphate + fa11coa, Iso-C17:0 CoA Isoheptadecanoyl-CoA => 1-isoheptadecanoyl-sn-glycerol 3-phosphate (15-methyl-hexadecanoyl, iso-C17) + Coenzyme A | cytoplasm | 2.3.1.15 | Helicobacter_pylori_Hp238__.RAST.CDS.230 and Helicobacter_pylori_Hp238__.RAST.CDS.1507 | -
isoheptadecanoyl-1-acylglycerol-3-phosphate O-acyltransferase | 1-isoheptadecanoyl-sn-glycerol 3-phosphate (15-methyl-hexadecanoyl, iso-C17) + fa11coa, Iso-C17:0 CoA Isoheptadecanoyl-CoA => Coenzyme A + 1,2-diisoheptadecanoyl-sn-glycerol 3-phosphate (15-methyl-hexadecanoyl, iso-C17) | cytoplasm | 2.3.1.51 | Helicobacter_pylori_Hp238__.RAST.CDS.54 | -
isoheptadecanoyl-phosphatidate cytidylyltransferase | CTP + proton + 1,2-diisoheptadecanoyl-sn-glycerol 3-phosphate (15-methyl-hexadecanoyl, iso-C17) => CDP-1,2-diisoheptadecanoylglycerol (15-methyl-hexadecanoyl, iso-C17) + Diphosphate | cytoplasm | 2.7.7.41 | Helicobacter_pylori_Hp238__.RAST.CDS.245 | -
isoheptadecanoyl-CDPdiacylglycerolsn-glycerol-3-phosphate 3-phosphatidyltransferase | CDP-1,2-diisoheptadecanoylglycerol (15-methyl-hexadecanoyl, iso-C17) + Glycerol 3-phosphate => CMP + proton + Phosphatidylglycerophosphate (15-methyl-hexadecanoyl, iso-C17) | cytoplasm | 2.7.8.5 | Helicobacter_pylori_Hp238__.RAST.CDS.488 | -
isoheptadecanoyl-Phosphatidylglycerophosphate phosphohydrolase | Water + Phosphatidylglycerophosphate (15-methyl-hexadecanoyl, iso-C17) => Phosphatidylglycerol (15-methyl-hexadecanoyl, iso-C17) + hydrogenphosphate | cytoplasm | 3.1.3.27 | Helicobacter_pylori_Hp238__.RAST.CDS.786 | -
isoheptadecanoyl-CDPdiacylglycerol-serine O-phosphatidyltransferase | CDP-1,2-diisoheptadecanoylglycerol (15-methyl-hexadecanoyl, iso-C17) + L-serine => CMP + proton + Phosphatidylserine (15-methyl-hexadecanoyl, iso-C17) | cytoplasm | 2.7.8.8 | Helicobacter_pylori_Hp238__.RAST.CDS.434 | -
isoheptadecanoyl-phosphatidylserine decarboxylase | proton + Phosphatidylserine (15-methyl-hexadecanoyl, iso-C17) => Carbon dioxide + Phosphatidylethanolamine (15-methyl-hexadecanoyl, iso-C17) | cytoplasm | 4.1.1.65 | - | -
Glycerol-3-Phosphate Dehydrogenase (NAD) | Glycerol 3-phosphate + Nicotinamide adenine dinucleotide <=> Dihydroxyacetone phosphate + proton + Nicotinamide adenine dinucleotide - reduced | cytoplasm | 1.1.1.94 | Helicobacter_pylori_Hp238__.RAST.CDS.1024 | -
glycerol-3-phosphate dehydrogenase (NADP) | Glycerol 3-phosphate + Nicotinamide adenine dinucleotide phosphate => Dihydroxyacetone phosphate + proton + Nicotinamide adenine dinucleotide phosphate - reduced | cytoplasm | 1.1.1.94 | Helicobacter_pylori_Hp238__.RAST.CDS.1024 | -
Phosphatidylserine syntase (n-C18:0) | CDP-1,2-dioctadecanoylglycerol + L-serine => CMP + proton + phosphatidylserine (dioctadecanoyl, n-C18:0) | cytoplasm | 2.7.8.8 | Helicobacter_pylori_Hp238__.RAST.CDS.434 | -
Phosphatidylserine decarboxylase (n-C18:0) | proton + phosphatidylserine (dioctadecanoyl, n-C18:0) => Carbon dioxide + phosphatidylethanolamine (dioctadecanoyl, n-C18:0) | cytoplasm | 4.1.1.65 | - | -
diacylglycerol kinase (n-C12:0) | 1,2-Diacyl-sn-glycerol (didodecanoyl, n-C12:0) + ATP => ADP + proton + 1,2-didodecanoyl-sn-glycerol 3-phosphate | cytoplasm | 2.7.1.107 | Helicobacter_pylori_Hp238__.RAST.CDS.698 | -
diacylglycerol kinase (n-C14:0) | 1,2-Diacyl-sn-glycerol (ditetradecanoyl, n-C14:0) + ATP => ADP + proton + 1,2-ditetradecanoyl-sn-glycerol 3-phosphate | cytoplasm | 2.7.1.107 | Helicobacter_pylori_Hp238__.RAST.CDS.698 | -
diacylglycerol kinase (n-C14:1) | 1,2-Diacyl-sn-glycerol (ditetradec-7-enoyl, n-C14:1) + ATP => ADP + proton + 1,2-ditetradec-7-enoyl-sn-glycerol 3-phosphate | cytoplasm | 2.7.1.107 | Helicobacter_pylori_Hp238__.RAST.CDS.698 | -
diacylglycerol kinase (n-C16:0) | 1,2-Diacyl-sn-glycerol (dihexadecanoyl, n-C16:0) + ATP => ADP + proton + 1,2-dihexadecanoyl-sn-glycerol 3-phosphate | cytoplasm | 2.7.1.107 | Helicobacter_pylori_Hp238__.RAST.CDS.698 | -
diacylglycerol kinase (n-C16:1) | 1,2-Diacyl-sn-glycerol (dihexadec-9-enoyl, n-C16:1) + ATP => ADP + proton + 1,2-dihexadec-9-enoyl-sn-glycerol 3-phosphate | cytoplasm | 2.7.1.107 | Helicobacter_pylori_Hp238__.RAST.CDS.698 | -
diacylglycerol kinase (n-C18:0) | 1,2-Diacyl-sn-glycerol (dioctadecanoyl, n-C18:0) + ATP => ADP + proton + 1,2-dioctadecanoyl-sn-glycerol 3-phosphate | cytoplasm | 2.7.1.107 | Helicobacter_pylori_Hp238__.RAST.CDS.698 | -
diacylglycerol kinase (n-C18:1) | 1,2-Diacyl-sn-glycerol (dioctadec-11-enoyl, n-C18:1) + ATP => ADP + proton + 1,2-dioctadec-11-enoyl-sn-glycerol 3-phosphate | cytoplasm | 2.7.1.107 | Helicobacter_pylori_Hp238__.RAST.CDS.698 | -
anteisoheptadecanoyl-Diacylglycerol kinase | 1,2-Dianteisoheptadecanoyl-sn-glycerol + ATP => ADP + proton + 1,2-dianteisoheptadecanoyl-sn-glycerol 3-phosphate (14-methyl-hexadecanoyl, anteiso-C17) | cytoplasm | 2.7.1.107 | Helicobacter_pylori_Hp238__.RAST.CDS.698 | -
anteisopentadecanoyl-Diacylglycerol kinase | 1,2-Dianteisopentadecanoyl-sn-glycerol + ATP => ADP + proton + 1,2-dianteisopentadecanoyl-sn-glycerol 3-phosphate (12-methyl-tetradecanoyl, anteiso-C15) | cytoplasm | 2.7.1.107 | Helicobacter_pylori_Hp238__.RAST.CDS.698 | -
isoheptadecanoyl-Diacylglycerol kinase | 1,2-Diisoheptadecanoyl-sn-glycerol + ATP => ADP + proton + 1,2-diisoheptadecanoyl-sn-glycerol 3-phosphate (15-methyl-hexadecanoyl, iso-C17) | cytoplasm | 2.7.1.107 | Helicobacter_pylori_Hp238__.RAST.CDS.698 | -
isohexadecanoyl-Diacylglycerol kinase | 1,2-Diisohexadecanoyl-sn-glycerol + ATP => ADP + proton + 1,2-diisohexadecanoyl-sn-glycerol 3-phosphate (14-methyl-pentadecanoyl, iso-C16) | cytoplasm | 2.7.1.107 | Helicobacter_pylori_Hp238__.RAST.CDS.698 | -
isopentadecanoyl-Diacylglycerol kinase | 1,2-Diisopentadecanoyl-sn-glycerol + ATP => ADP + proton + 1,2-diisopentadecanoyl-sn-glycerol 3-phosphate (13-methyl-tetradecanoyl, iso-C15) | cytoplasm | 2.7.1.107 | Helicobacter_pylori_Hp238__.RAST.CDS.698 | -
isotetradecanoyl-Diacylglycerol kinase | 1,2-Diisotetradecanoyl-sn-glycerol + ATP => ADP + proton + 1,2-diisotetradecanoyl-sn-glycerol 3-phosphate (12-methyl-tridecanoyl, iso-C14) | cytoplasm | 2.7.1.107 | Helicobacter_pylori_Hp238__.RAST.CDS.698 | -

Genes: Helicobacter_pylori_Hp238__.RAST.CDS.113, Helicobacter_pylori_Hp238__.RAST.CDS.54, Helicobacter_pylori_Hp238__.RAST.CDS.933, Helicobacter_pylori_Hp238__.RAST.CDS.698, Helicobacter_pylori_Hp238__.RAST.CDS.245, Helicobacter_pylori_Hp238__.RAST.CDS.1507, Helicobacter_pylori_Hp238__.RAST.CDS.230, Helicobacter_pylori_Hp238__.RAST.CDS.1024, Helicobacter_pylori_Hp238__.RAST.CDS.786, Helicobacter_pylori_Hp238__.RAST.CDS.488, Helicobacter_pylori_Hp238__.RAST.CDS.434

Subsystem: Glycerophospholipid metabolism